One subsystem of 267671.5 (emmamglass/PATHGENN), a genome-scale metabolic model of Leptospira interrogans serovar Copenhageni str. Fiocruz L1-130: 14 reactions and 18 genes.
The model file names no subsystems; reactions are grouped by the subsystem or pathway that their identifiers have in BiGG, VMH, KEGG or MetaCyc, so a group may be only a fragment of its pathway.
Gene identifiers with a prefix, such as lil:LA_3613, appear to be sequence matches in KEGG and can belong to other species.

1. (R)-Pantoate:NADP+ 2-oxidoreductase, EC 1.1.1.169
   Pantoate + NADP ⇌ 2-Dehydropantoate + NADPH + H+  (cytosol)
   Genes: lil:LA_3613 or lil:LA_2190 or sdz:Asd1617_00381 or lic:LIC_11735

2. 3-CH3-2-OXOBUTANOATE-OH-CH3-XFER-RXN, EC 2.1.2.11
   H2O + 3-Methyl-2-oxobutanoate + 5-10-Methylenetetrahydrofolate ⇌ Tetrahydrofolate + 2-Dehydropantoate  (cytosol)
   Genes: lil:LA_3958

3. ATP:pantothenate 4'-phosphotransferase, EC 2.7.1.33, 2.7.1.34
   Pantetheine + ATP ⇌ Phosphopantetheine + ADP + H+  (cytosol)
   Genes: lil:LA_0833

4. Dephospho-CoA nucleotidohydrolase, EC 3.6.1.9
   H2O + Dephospho-CoA ⇌ AMP + 2 H+ + Phosphopantetheine  (cytosol)
   Genes: pdag:4362423_01603

5. Pantetheine-Phosphate Adenylyltransferase, EC 2.7.7.3
   ATP + Phosphopantetheine → PPi + Dephospho-CoA  (cytosol)
   Genes: lil:LA_4167

6. Dephospho-Coa Kinase, EC 2.7.1.24
   Dephospho-CoA + ATP → ADP + CoA + H+  (cytosol)
   Genes: lil:LA_3863

7. ATP:pantothenate 4'-phosphotransferase, EC 2.7.1.33
   PAN + ATP ⇌ ADP + H+ + 4-phosphopantothenate  (cytosol)
   Genes: lil:LA_0833

8. (R)-4'-Phosphopantothenate:L-Cysteine Ligase, EC 6.3.2.5
   4-phosphopantothenate + CTP + L-Cysteine → (R)-4'-Phosphopantothenoyl-L-cysteine + PPi + CMP + 2 H+  (cytosol)
   Genes: lic:LIC_13141

9. ATP:pantothenate 4'-phosphotransferase, EC 2.7.1.33
   N-Pantothenoylcysteine + ATP ⇌ ADP + H+ + (R)-4'-Phosphopantothenoyl-L-cysteine  (cytosol)
   Genes: lil:LA_0833

10. N-[(R)-4'-Phosphopantothenoyl]-L-cysteine carboxy-lyase, EC 4.1.1.36
   (R)-4'-Phosphopantothenoyl-L-cysteine + H+ → CO2 + Phosphopantetheine  (cytosol)
   Genes: lic:LIC_13142

11. Acetolactate Synthase, EC 2.2.1.6
   2 Pyruvate + H+ → ALCTT + CO2  (cytosol)
   Genes: lil:LA_2570 or rub:GBA63_11955 or lic:LIC_12764 or lic:LIC_11410

12. 2,3-Dihydroxy-3-Methylbutanoate:Nadp+ Oxidoreductase (Isomerizing), EC 1.1.1.86
   NADPH + H+ + ALCTT ⇌ NADP + 2,3-Dihydroxy-isovalerate  (cytosol)
   Genes: lil:LA_4242

13. 2,3-Dihydroxy-3-methylbutanoate hydro-lyase, EC 4.2.1.9
   2,3-Dihydroxy-isovalerate → H2O + 3-Methyl-2-oxobutanoate  (cytosol)
   Genes: lic:LIC_11101

14. CoA:apo-[acyl-carrier-protein] pantetheinephosphotransferase, EC 2.7.8.-, 2.7.8.7
   apo-ACP + CoA ⇌ Adenosine 3-5-bisphosphate + ACP  (cytosol)
   Genes: lil:LA_3302

Genes: lil:LA_3613, lil:LA_2190, sdz:Asd1617_00381, lic:LIC_11735, lic:LIC_13141, lil:LA_3863, lil:LA_0833, lic:LIC_11101, lil:LA_2570, rub:GBA63_11955, lic:LIC_12764, lic:LIC_11410, pdag:4362423_01603, lic:LIC_13142, lil:LA_4242, lil:LA_3958, lil:LA_3302, lil:LA_4167

Subsystem: Pantothenate and CoA biosynthesis